B_producta (DriesClose/Validation-PaRMMoSaHN): phenylpropanoid biosynthesis
Organism: an organism or community that the file does not name
14 reactions and 8 genes.

- ATP + CoA + 4-Coumarate => PPi + H+ + AMP + 4-Coumaroyl-CoA in the cytosol. 4-Coumarate:CoA ligase (AMP-forming) (EC 6.2.1.12), encoded by OCPOBL_00465 or OCPOBL_19090 or OCPOBL_28280.
- ATP + CoA + Caffeate => PPi + H+ + AMP + Caffeoyl-CoA in the cytosol. Caffeate:CoA ligase (AMP-forming) (EC 6.2.1.12), encoded by OCPOBL_00465 or OCPOBL_19090 or OCPOBL_28280.
- S-Adenosyl-L-methionine + Caffeoyl-CoA <=> H+ + S-Adenosyl-homocysteine + Feruloyl-CoA in the cytosol. S-Adenosyl-L-methionine:caffeoyl-CoA 3-O-methyltransferase (EC 2.1.1.104), encoded by OCPOBL_25435.
- S-Adenosyl-L-methionine + 5-Hydroxyferuloyl-CoA <=> 2 H+ + S-Adenosyl-homocysteine + Sinapoyl-CoA in the cytosol. S-adenosyl-L-methionine:caffeoyl-CoA 3-O-methyltransferase (EC 2.1.1.104), encoded by OCPOBL_25435.
- ATP + CoA + Ferulate => PPi + H+ + AMP + Feruloyl-CoA in the cytosol. Ferulate:CoA ligase (AMP-forming) (EC 6.2.1.34), encoded by OCPOBL_00465 or OCPOBL_19090 or OCPOBL_28280.
- ATP + CoA + Sinapate => PPi + H+ + AMP + Sinapoyl-CoA in the cytosol. Sinapate:CoA ligase (AMP-forming) (EC 6.2.1.12), encoded by OCPOBL_00465 or OCPOBL_19090 or OCPOBL_28280.
- ATP + CoA + (E)-Cinnamate => PPi + H+ + AMP + Cinnamoyl-CoA in the cytosol. trans-Cinnamate:CoA ligase (AMP-forming) (EC 6.2.1.12), encoded by OCPOBL_00465 or OCPOBL_19090 or OCPOBL_28280.
- NADP + Coniferol <=> H+ + NADPH + Ferulaldehyde in the cytosol. coniferyl alcohol:NADP+ oxidoreductase (EC 1.1.1.195), encoded by OCPOBL_06500 or OCPOBL_14770 or OCPOBL_15640 or OCPOBL_18875.
- H+ + NADPH + Cinnamaldehyde <=> NADP + Styrylcarbinol in the cytosol. cinnamyl-alcohol:NADP+ oxidoreductase (EC 1.1.1.195), encoded by OCPOBL_06500 or OCPOBL_14770 or OCPOBL_15640 or OCPOBL_18875.
- H+ + NADPH + Sinapaldehyde <=> NADP + Sinapyl alcohol in the cytosol. Sinapyl alcohol:NADP+ oxidoreductase (EC 1.1.1.195), encoded by OCPOBL_06500 or OCPOBL_14770 or OCPOBL_15640 or OCPOBL_18875.
- H+ + NADPH + p-Coumaraldehyde <=> NADP + p-Coumaryl alcohol in the cytosol. 4-Coumaryl alcohol:NADP+ oxidoreductase (EC 1.1.1.195), encoded by OCPOBL_06500 or OCPOBL_14770 or OCPOBL_15640 or OCPOBL_18875.
- H+ + NADPH + 5-Hydroxyconiferaldehyde <=> NADP + 5-Hydroxyconiferyl alcohol in the cytosol. cinnamyl-alcohol:NADP+ oxidoreductase (EC 1.1.1.195), encoded by OCPOBL_06500 or OCPOBL_14770 or OCPOBL_15640 or OCPOBL_18875.
- H+ + NADPH + Caffeyl aldehyde <=> NADP + Caffeyl alcohol in the cytosol. cinnamyl-alcohol:NADP+ oxidoreductase (EC 1.1.1.195), encoded by OCPOBL_06500 or OCPOBL_14770 or OCPOBL_15640 or OCPOBL_18875.
- ATP + CoA + 5-Hydroxyferulate => PPi + AMP + 5-Hydroxyferuloyl-CoA in the cytosol. 4-coumarate:CoA ligase (AMP-forming) (EC 6.2.1.12), encoded by OCPOBL_00465 or OCPOBL_19090 or OCPOBL_28280.